Membrane Lipid Metabolism in an organism or community that the file does not name
Subsystem of SRR9206371.asm1 (Gibbons-Lab/2021_microbiome_course_data), a genome-scale metabolic model of an organism or community that the file does not name. It holds 13 reactions and 9 genes.
The model file names no subsystems; reactions are grouped by the subsystem or pathway that their identifiers have in BiGG, VMH, KEGG or MetaCyc, so a group may be only a fragment of its pathway.

- Acetyl-CoA + Hexanoyl-CoA (n-C6:0CoA) <=> 3-Oxooctanoyl-CoA + Coenzyme A in the cytosol. Acetyl-CoA C-acyltransferase (hexanoyl-CoA) (r) (EC 2.3.1.9), no gene assigned.
- Acetyl-CoA + ATP + Bicarbonate => ADP + H+ + Malonyl CoA + Phosphate in the cytosol. Acetyl-CoA carboxylase (EC 6.4.1.2), encoded by k141_29_102 or k141_29_104 or k141_29_39 or (k141_29_102 and k141_62_327).
- Acyl carrier protein + Malonyl CoA <=> Coenzyme A + Malonyl-[acyl-carrier protein] in the cytosol. Malonyl-CoA-ACP transacylase (EC 2.3.1.-, 2.3.1.0, 2.3.1.39, 2.3.1.85, 2.3.1.86), encoded by k141_71_83 or (k141_71_83 and k141_9_9).
- Flavin adenine dinucleotide oxidized + Hexanoyl-CoA (n-C6:0CoA) <=> Flavin adenine dinucleotide reduced + Trans-Hex-2-enoyl-CoA in the cytosol. Acyl-CoA dehydrogenase (hexanoyl-CoA) (EC 1.3.99.3), encoded by k141_29_154.
- Flavin adenine dinucleotide oxidized + Octanoyl-CoA (n-C8:0CoA) <=> Flavin adenine dinucleotide reduced + Trans-Oct-2-enoyl-CoA in the cytosol. Acyl-CoA dehydrogenase (octanoyl-CoA) (EC 1.3.3.6, 1.3.8.7, 1.3.8.8, 1.3.99.-, 1.3.99.3), encoded by k141_29_154.
- Decanoyl-CoA (n-C10:0CoA) + Flavin adenine dinucleotide oxidized <=> Trans-Dec-2-enoyl-CoA + Flavin adenine dinucleotide reduced in the cytosol. Acyl-CoA dehydrogenase (decanoyl-CoA) (EC 1.3.99.3), encoded by k141_29_154.
- Dodecanoyl-CoA (n-C12:0CoA) + Flavin adenine dinucleotide oxidized <=> Trans-Dodec-2-enoyl-CoA + Flavin adenine dinucleotide reduced in the cytosol. Acyl-CoA dehydrogenase (dodecanoyl-CoA) (EC 1.3.3.6, 1.3.8.7, 1.3.8.8, 1.3.99.-, 1.3.99.3), encoded by k141_29_154.
- Flavin adenine dinucleotide oxidized + Tetradecanoyl-CoA (n-C14:0CoA) <=> Flavin adenine dinucleotide reduced + Trans-Tetradec-2-enoyl-CoA in the cytosol. Acyl-CoA dehydrogenase (tetradecanoyl-CoA) (EC 1.3.3.6, 1.3.8.7, 1.3.8.8, 1.3.8.9, 1.3.99.-, 1.3.99.3), encoded by k141_29_154.
- Tetradecenoyl-CoA (n-C14:1CoA) <=> Trans-Tetradec-2-enoyl-CoA in the cytosol. 3-cis-2-trans-enoyl-CoA isomerase (EC 5.3.3.8), no gene assigned.
- Flavin adenine dinucleotide oxidized + Palmitoyl-CoA (n-C16:0CoA) <=> Flavin adenine dinucleotide reduced + Trans-Hexadec-2-enoyl-CoA in the cytosol. Acyl-CoA dehydrogenase (hexadecanoyl-CoA) (EC 1.3.3.6, 1.3.8.7, 1.3.8.8, 1.3.8.9, 1.3.99.-, 1.3.99.3), encoded by k141_29_154.
- Flavin adenine dinucleotide oxidized + Stearoyl-CoA (n-C18:0CoA) <=> Flavin adenine dinucleotide reduced + Trans-Octadec-2-enoyl-CoA in the cytosol. Acyl-CoA dehydrogenase (octadecanoyl-CoA), encoded by k141_29_154.
- Butanoyl-CoA + Flavin adenine dinucleotide oxidized => Crotonoyl-CoA + Flavin adenine dinucleotide reduced in the cytosol. Acyl-CoA dehydrogenase (butanoyl-CoA) (EC 1.3.3.6, 1.3.8.1, 1.3.8.7, 1.3.99.-, 1.3.99.3), encoded by k141_29_154.
- Crotonoyl-CoA + Flavin adenine dinucleotide reduced => Butanoyl-CoA + Flavin adenine dinucleotide oxidized in the cytosol. Acyl-CoA dehydrogenase (butanoyl-CoA), encoded by k141_29_154 or k141_29_155 or k141_29_156.

Genes: k141_29_102, k141_29_104, k141_29_39, k141_62_327, k141_29_154, k141_29_155, k141_29_156, k141_71_83, k141_9_9